Vitamin B12 metabolism in Bacillus atrophaeus 1942
Subsystem of AGORA2 Bacillus atrophaeus 1942, a genome-scale metabolic model of Bacillus atrophaeus 1942, version 2.01. It holds 13 reactions and 11 genes.

- adenosyl-cobyric acid + 1-Aminopropan-2-ol <-> Adenosyl cobinamide + H2O in the cytosol. adenosylcobinamide amidohydrolase (EC 3.5.1.90), encoded by BATR1942_RS13880. MetaNetX MNXR81558.
- Adenosyl cobinamide + ATP -> Adenosyl cobinamide phosphate + ADP + H+ in the cytosol. Adenosyl cobinamide kinase (EC 2.7.1.156), encoded by WP_013390617.1 or BATR1942_RS11555. MetaNetX MNXR81559.
- Adenosyl cobinamide phosphate + GTP + H+ -> Adenosine-GDP-cobinamide + Diphosphate in the cytosol. Adenosyl cobinamide phosphate guanyltransferase (EC 2.7.1.156), no gene assigned. MetaNetX MNXR356.
- Adenosine-GDP-cobinamide + N1-(alpha-D-ribosyl)-5,6-dimethylbenzimidazole -> Adenosylcobalamin + GMP + H+ in the cytosol. Adenosylcobalamin 5-phosphate synthase (EC 3.1.3.73), no gene assigned. MetaNetX MNXR81563.
- Adenosyl cobinamide + GTP -> Adenosyl cobinamide phosphate + GDP + H+ in the cytosol. Adenosyl cobinamide kinase (GTP) (EC 2.7.1.156), encoded by BATR1942_RS11555 or WP_013390617.1. MetaNetX MNXR85460.
- ATP + Cobinamide + H+ <-> Adenosyl cobinamide + triphosphate(5-) in the cytosol. Cobinamide adenyltransferase (EC 2.5.1.17), no gene assigned. MetaNetX MNXR81868.
- 2 S-Adenosyl-L-methionine + Coproporphyrinogen III -> 2 CO2 + 2 5-Deoxyadenosine + 2 L-methionine + Protoporphyrinogen IX in the cytosol. Oxygen Independent coproporphyrinogen-III oxidase (EC 1.3.99.22), encoded by BATR1942_RS02490. MetaNetX MNXR1273.
- ATP + Cob(I)yrinate a,c diamide + H+ -> Adenosyl cobyrinate diamide + triphosphate(5-) in the cytosol. cob(I)yrinic acid a,c-diamide adenosyltransferase (EC 2.5.1.17), encoded by 720555.4.2943_31.peg. MetaNetX MNXR82082.
- N1-(5-Phospho-alpha-D-ribosyl)-5,6-dimethylbenzimidazole + H2O -> phosphate + N1-(alpha-D-ribosyl)-5,6-dimethylbenzimidazole in the cytosol. alpha-ribazole 5-phosphate phosphatase (EC 3.1.3.-), no gene assigned. MetaNetX MNXR4671.
- S-Adenosyl-L-methionine + Uroporphyrinogen III <-> S-Adenosyl-L-homocysteine + H+ + Precorrin 1 in the cytosol. S adenosyl L methionine uroporphyrinogen III C methyltransferase, encoded by BATR1942_RS19600 or BATR1942_RS05400. MetaNetX MNXR5475.
- S-Adenosyl-L-methionine + Precorrin 1 <-> S-Adenosyl-L-homocysteine + dihydrosirohydrochlorin in the cytosol. S adenosyl L methionine precorrin 1 C methyltransferase, encoded by BATR1942_RS19600 or BATR1942_RS05400. MetaNetX MNXR6043.
- dihydrosirohydrochlorin + NAD+ -> H+ + NADH + sirohydrochlorin in the cytosol. sirohydrochlorin dehydrogenase (NAD) (EC 1.3.1.76, 2.1.1.107), encoded by 720555.4.1148_2.peg or 720555.4.1150_1.peg or 720555.4.4159_2.peg. MetaNetX MNXR69898.
- Fe2+ + sirohydrochlorin -> 3 H+ + Siroheme in the cytosol. sirohydrochlorin ferrochelatase (EC 2.1.1.107, 1.3.1.76, 4.99.1.4), encoded by WP_003329007.1. MetaNetX MNXR69900.